4-methylphenyl adenosylcobamide biosynthesis from adenosylcobinamide-GDP in an organism or community that the file does not name
Subsystem of C_beijerinckii_13821 (DriesClose/Validation-PaRMMoSaHN), a genome-scale metabolic model of an organism or community that the file does not name. It holds 4 reactions and 1 gene.

- H2O + alpha-Ribazole 5'-phosphate => Phosphate + alpha-Ribazole in the cytosol. alpha-ribazole 5-phosphate phosphatase (EC 3.1.3.73), no gene assigned.
- alpha-Ribazole + Adenosylcobinamide-GDP <=> H+ + GMP + Calomide in the cytosol. Adenosylcobalamin 5'-phosphate synthase (EC 2.7.8.26), encoded by EGBHEG_20015.
- Adenosylcobinamide-GDP + N1-(5-Phospho-alpha-D-ribosyl)-5-hydroxybenzimidazole => H+ + GMP + Coalpha-[alpha-(5-hydroxybenzimidazolyl)]-Cobeta-adenosylcobamide 5'-phosphate in the cytosol. adenosylcobinamide-GDP ribazoletransferase (EC 2.7.8.26), encoded by EGBHEG_20015.
- H2O + Coalpha-[alpha-(5-hydroxybenzimidazolyl)]-Cobeta-adenosylcobamide 5'-phosphate => Phosphate + Coalpha-[alpha-(5-hydroxybenzimidazolyl)]-Cobeta-adenosylcobamide in the cytosol. adenosylcobalamin/?-ribazole phosphatase (EC 3.1.3.73), no gene assigned.